Entner-Doudoroff pathway III (semi-phosphorylative) in Ectocarpus
Subsystem of phaeogem Ectocarpus sp6 SP, a genome-scale metabolic model of Ectocarpus. It holds 5 reactions and 28 genes.

1. 2-Phospho-D-glycerate hydro-lyase
   2-phospho-D-glycerate <=> phosphoenolpyruvate + H2O  (cytosol)
   Genes: (Ecto_sp6_S_contig3_9117_1) or (Ecto_sp6_S_contig157_4334_1 and Ecto_sp6_S_contig237_7324_1) or (Ecto_sp6_S_contig13_2699_1)

2. ATP:pyruvate O2-phosphotransferase
   H+ + phosphoenolpyruvate + ADP => pyruvate + ATP  (cytosol)
   Genes: (Ecto_sp6_S_contig22_6929_1) or (Ecto_sp6_S_contig13_2702_1) or (Ecto_sp6_S_contig12_2033_1) or (Ecto_sp6_S_contig33_9892_1) or (Ecto_sp6_S_contig33_9891_1)

3. 2-Phospho-D-glycerate 2,3-phosphomutase
   2-phospho-D-glycerate <=> 3-phospho-D-glycerate  (cytosol)
   Genes: (Ecto_sp6_S_contig51_13561_1) or (Ecto_sp6_S_contig16_4455_1) or (Ecto_sp6_S_contig28_8463_1) or (Ecto_sp6_S_contig48_12942_1) or (Ecto_sp6_S_contig41_11931_1) or (Ecto_sp6_S_contig14_3541_1) or (Ecto_sp6_S_contig42_12062_1) or (Ecto_sp6_S_contig40_11815_1) or (Ecto_sp6_S_contig123_2365_1) or (Ecto_sp6_S_contig61_14999_1) or (Ecto_sp6_S_contig14_3540_1) or (Ecto_sp6_S_contig115_1694_1)

4. D-Glucono-1,5-lactone lactonohydrolase
   D-glucono-1,5-lactone + H2O => H+ + D-gluconate  (cytosol)
   Genes: (Ecto_sp6_S_contig86_17732_1) or (Ecto_sp6_S_contig3_8954_1) or (Ecto_sp6_S_contig63_15210_1) or (Ecto_sp6_S_contig213_6692_1 and Ecto_sp6_S_contig37_10792_1) or (Ecto_sp6_S_contig17_4833_1)

5. 2-dehydro-3-deoxy-D-gluconate-6-phosphate
   2-dehydro-3-deoxy-D-gluconate 6-phosphate => D-glyceraldehyde 3-phosphate + pyruvate  (cytosol)
   Genes: Ecto_sp6_S_contig3_9125_1

Genes: Ecto_sp6_S_contig3_9117_1, Ecto_sp6_S_contig157_4334_1, Ecto_sp6_S_contig237_7324_1, Ecto_sp6_S_contig13_2699_1, Ecto_sp6_S_contig51_13561_1, Ecto_sp6_S_contig16_4455_1, Ecto_sp6_S_contig28_8463_1, Ecto_sp6_S_contig48_12942_1, Ecto_sp6_S_contig41_11931_1, Ecto_sp6_S_contig14_3541_1, Ecto_sp6_S_contig42_12062_1, Ecto_sp6_S_contig40_11815_1, Ecto_sp6_S_contig123_2365_1, Ecto_sp6_S_contig61_14999_1, Ecto_sp6_S_contig14_3540_1, Ecto_sp6_S_contig115_1694_1, Ecto_sp6_S_contig86_17732_1, Ecto_sp6_S_contig3_8954_1, Ecto_sp6_S_contig63_15210_1, Ecto_sp6_S_contig213_6692_1, Ecto_sp6_S_contig37_10792_1, Ecto_sp6_S_contig17_4833_1, Ecto_sp6_S_contig3_9125_1, Ecto_sp6_S_contig22_6929_1, Ecto_sp6_S_contig13_2702_1, Ecto_sp6_S_contig12_2033_1, Ecto_sp6_S_contig33_9892_1, Ecto_sp6_S_contig33_9891_1